# Biosynthesis of secondary metabolites - Pseudomyxococcus hansupus (part 3 of 3)
KEGG pathway mym01110
Organism: Pseudomyxococcus hansupus (Prokaryotes > Bacteria > Myxococcota > Pseudomyxococcus)
The steps and any description are KEGG's general ones. This genome's genes are matched to them by orthology.
Only part of this genome's gene assignments is listed here.

Further reactions:
  sn-Glycerol 3-phosphate <=> 1-Acyl-sn-glycerol 3-phosphate. sn-Glycerol 3-phosphate + Acyl-CoA <=> 1-Acyl-sn-glycerol 3-phosphate + CoA (R00851, EC 2.3.1.15). Catalysed by glycerol-3-phosphate O-acyltransferase: A176_003660; glycerol-3-phosphate O-acyltransferase / dihydroxyacetone phosphate acyltransferase: A176_001148.
  D-Ribulose 5-phosphate <=> D-Xylulose 5-phosphate (R01529, EC 5.1.3.1). Catalysed by ribulose-phosphate 3-epimerase: A176_000603.
  2-Polyprenyl-6-methoxy-1,4-benzoquinone <=> 2-Polyprenyl-3-methyl-6-methoxy-1,4-benzoquinone. 2-Polyprenyl-6-methoxy-1,4-benzoquinone + S-Adenosyl-L-methionine <=> 2-Polyprenyl-3-methyl-6-methoxy-1,4-benzoquinone + S-Adenosyl-L-homocysteine (R08774). Catalysed by demethylmenaquinone methyltransferase / 2-methoxy-6-polyprenyl-1,4-benzoquinol methylase: A176_003386.
  D-Fructose 6-phosphate <=> D-Fructose 1,6-bisphosphate. ATP + D-Fructose 6-phosphate <=> ADP + D-Fructose 1,6-bisphosphate (R00756, EC 2.7.1.11). Catalysed by 6-phosphofructokinase 2: A176_004671; ATP-dependent phosphofructokinase / diphosphate-dependent phosphofructokinase: A176_000530, A176_002891.
  D-Fructose 1,6-bisphosphate <=> Glycerone phosphate + D-Glyceraldehyde 3-phosphate (R01068, EC 4.1.2.13). Catalysed by fructose-bisphosphate aldolase, class I: A176_003191.
  D-Glyceraldehyde 3-phosphate <=> Glycerone phosphate (R01015, EC 5.3.1.1). Catalysed by triosephosphate isomerase (TIM): A176_004198.
  D-Glyceraldehyde 3-phosphate <=> 3-Phospho-D-glyceroyl phosphate. D-Glyceraldehyde 3-phosphate + Orthophosphate + NAD+ <=> 3-Phospho-D-glyceroyl phosphate + NADH + H+ (R01061, EC 1.2.1.12). Catalysed by glyceraldehyde 3-phosphate dehydrogenase (phosphorylating): A176_004200.
  D-Glyceraldehyde 3-phosphate + D-Fructose 6-phosphate <=> D-Erythrose 4-phosphate + D-Xylulose 5-phosphate. D-Fructose 6-phosphate + D-Glyceraldehyde 3-phosphate <=> D-Erythrose 4-phosphate + D-Xylulose 5-phosphate (R01067, EC 2.2.1.1). Catalysed by transketolase: A176_003863, A176_007168.
  D-Glyceraldehyde 3-phosphate + Sedoheptulose 7-phosphate <=> D-Xylulose 5-phosphate + D-Ribose 5-phosphate. Sedoheptulose 7-phosphate + D-Glyceraldehyde 3-phosphate <=> D-Ribose 5-phosphate + D-Xylulose 5-phosphate (R01641, EC 2.2.1.1). Catalysed by transketolase: A176_003863, A176_007168.
  D-Ribose 5-phosphate <=> 5-Phospho-alpha-D-ribose 1-diphosphate. ATP + D-Ribose 5-phosphate <=> AMP + 5-Phospho-alpha-D-ribose 1-diphosphate (R01049, EC 2.7.6.1). Catalysed by ribose-phosphate pyrophosphokinase: A176_001811, A176_007377.
  D-Ribose 5-phosphate <=> D-Ribulose 5-phosphate (R01056, EC 5.3.1.6). Catalysed by ribose 5-phosphate isomerase A: A176_001462; ribose 5-phosphate isomerase B: A176_002125.
  D-Glyceraldehyde 3-phosphate + Sedoheptulose 7-phosphate <=> D-Erythrose 4-phosphate + D-Fructose 6-phosphate. Sedoheptulose 7-phosphate + D-Glyceraldehyde 3-phosphate <=> D-Erythrose 4-phosphate + D-Fructose 6-phosphate (R08575, EC 2.2.1.2). Catalysed by transaldolase: A176_000974, A176_003864.
  D-Fructose 6-phosphate <=> D-Fructose 1,6-bisphosphate. Diphosphate + D-Fructose 6-phosphate <=> Orthophosphate + D-Fructose 1,6-bisphosphate (R00764, EC 2.7.1.90). Catalysed by ATP-dependent phosphofructokinase / diphosphate-dependent phosphofructokinase: A176_000530, A176_002891.
  L-2-Aminoadipate <=> 2-Oxoadipate. L-2-Aminoadipate + 2-Oxoglutarate <=> 2-Oxoadipate + L-Glutamate (R01939, EC 2.6.1.39). Catalysed by 2-aminoadipate transaminase: A176_006783.
  2-Oxoadipate <=> Glutaryl-CoA. 2-Oxoadipate + CoA + NAD+ <=> Glutaryl-CoA + CO2 + NADH + H+ (R01933, EC 1.2.1.-). Catalysed by dihydrolipoyl dehydrogenase: A176_002681; 2-oxoglutarate dehydrogenase E2 component (dihydrolipoamide succinyltransferase): A176_000860.
  Indole <=> L-Tryptophan. L-Serine + Indole <=> L-Tryptophan + H2O (R00674, EC 4.2.1.20). Catalysed by tryptophan synthase alpha chain: A176_000824; tryptophan synthase beta chain: A176_000825.
  S-Adenosyl-L-methionine <=> S-Adenosylmethioninamine. S-Adenosyl-L-methionine + H+ <=> S-Adenosylmethioninamine + CO2 (R00178, EC 4.1.1.50). Catalysed by S-adenosylmethionine decarboxylase: A176_005782.
  L-Arginine <=> L-Citrulline. L-Arginine + H2O <=> L-Citrulline + Ammonia (R00552, EC 3.5.3.6). Catalysed by arginine deiminase: A176_002500.
  L-Arginine <=> Agmatine. L-Arginine <=> Agmatine + CO2 (R00566, EC 4.1.1.19). Catalysed by arginine decarboxylase: A176_004284.
  Agmatine <=> Putrescine. Agmatine + H2O <=> Putrescine + Urea (R01157, EC 3.5.3.11). Catalysed by agmatinase: A176_002467.
  Propanoyl-CoA <=> (S)-Methylmalonyl-CoA. ATP + Propanoyl-CoA + HCO3- <=> ADP + Orthophosphate + (S)-Methylmalonyl-CoA (R01859, EC 6.4.1.3). Catalysed by propionyl-CoA carboxylase beta subunit: A176_005853.
  Prephenate <=> 3-(4-Hydroxyphenyl)pyruvate. Prephenate + NAD+ <=> 3-(4-Hydroxyphenyl)pyruvate + CO2 + NADH + H+ (R01728, EC 1.3.1.12). Catalysed by prephenate dehydrogenase: A176_001064.
  Isocitrate <=> 2-Oxoglutarate. Isocitrate + NAD+ <=> 2-Oxoglutarate + CO2 + NADH + H+ (R00709, EC 1.1.1.41). Catalysed by isocitrate dehydrogenase (NAD+): A176_000564.
  Isocitrate <=> Oxalosuccinate. Isocitrate + NADP+ <=> Oxalosuccinate + NADPH + H+ (R01899, EC 1.1.1.42). Catalysed by isocitrate dehydrogenase: A176_003374.
  Oxalosuccinate <=> 2-Oxoglutarate. Oxalosuccinate <=> 2-Oxoglutarate + CO2 (R00268, EC 1.1.1.42). Catalysed by isocitrate dehydrogenase: A176_003374.
  (S)-Malate <=> Fumarate. (S)-Malate <=> Fumarate + H2O (R01082, EC 4.2.1.2). Catalysed by fumarate hydratase, class I: A176_003851; fumarate hydratase, class II: A176_000450.
  D-Glucose 1-phosphate <=> alpha-D-Glucose 6-phosphate (R00959, EC 5.4.2.2). Catalysed by phosphoglucomutase: A176_001989; phosphomannomutase / phosphoglucomutase: A176_000386.
  alpha-D-Glucose 6-phosphate <=> beta-D-Glucose 6-phosphate (R02739, EC 5.3.1.9). Catalysed by glucose-6-phosphate isomerase: A176_007649.
  beta-D-Glucose 6-phosphate <=> D-Glucono-1,5-lactone 6-phosphate. beta-D-Glucose 6-phosphate + NADP+ <=> D-Glucono-1,5-lactone 6-phosphate + NADPH + H+ (R02736, EC 1.1.1.363, 1.1.1.49). Catalysed by glucose-6-phosphate 1-dehydrogenase: A176_006024.
  D-Glucono-1,5-lactone 6-phosphate <=> 6-Phospho-D-gluconate. D-Glucono-1,5-lactone 6-phosphate + H2O <=> 6-Phospho-D-gluconate (R02035, EC 3.1.1.31). Catalysed by 6-phosphogluconolactonase: A176_006025.
  6-Phospho-D-gluconate <=> D-Ribulose 5-phosphate. 6-Phospho-D-gluconate + NADP+ <=> D-Ribulose 5-phosphate + CO2 + NADPH + H+ (R01528, EC 1.1.1.44). Catalysed by 6-phosphogluconate dehydrogenase: A176_006026.
  6-Phospho-D-gluconate <=> D-Ribulose 5-phosphate. 6-Phospho-D-gluconate + NAD+ <=> D-Ribulose 5-phosphate + CO2 + NADH + H+ (R10221, EC 1.1.1.343). Catalysed by 6-phosphogluconate dehydrogenase: A176_006026.
  beta-D-Glucose 6-phosphate <=> D-Glucono-1,5-lactone 6-phosphate. beta-D-Glucose 6-phosphate + NAD+ <=> D-Glucono-1,5-lactone 6-phosphate + NADH + H+ (R10907, EC 1.1.1.363). Catalysed by glucose-6-phosphate 1-dehydrogenase: A176_006024.
  alpha-D-Glucose 6-phosphate <=> beta-D-Fructose 6-phosphate (R02740, EC 5.3.1.9). Catalysed by glucose-6-phosphate isomerase: A176_007649.
  alpha-D-Glucose 6-phosphate <=> D-Fructose 6-phosphate (R13199, EC 5.3.1.9). Catalysed by glucose-6-phosphate isomerase: A176_007649.
  D-Glucose 1-phosphate <=> D-Glucose 6-phosphate (R08639, EC 5.4.2.2). Catalysed by phosphoglucomutase: A176_001989; phosphomannomutase / phosphoglucomutase: A176_000386.
  D-Glucose 6-phosphate <=> D-Glucose. ATP + D-Glucose <=> ADP + D-Glucose 6-phosphate (R00299, EC 2.7.1.2). Catalysed by glucokinase: A176_000388, A176_005929.
  D-Gluconic acid <=> 6-Phospho-D-gluconate. ATP + D-Gluconic acid <=> ADP + 6-Phospho-D-gluconate (R01737, EC 2.7.1.12). Catalysed by gluconokinase: A176_006395.
  D-Glucose 6-phosphate <=> D-Fructose 6-phosphate (R00771, EC 5.3.1.9). Catalysed by glucose-6-phosphate isomerase: A176_007649.
  D-Glucose 6-phosphate <=> 1D-myo-Inositol 3-phosphate (R07324, EC 5.5.1.4). Catalysed by myo-inositol-1-phosphate synthase: A176_006544.
  1D-myo-Inositol 3-phosphate <=> myo-Inositol. 1D-myo-Inositol 3-phosphate + H2O <=> myo-Inositol + Orthophosphate (R01187, EC 3.1.3.25). Catalysed by myo-inositol-1(or 4)-monophosphatase: A176_005073.
  1D-myo-Inositol 3-phosphate <=> myo-Inositol. ATP + myo-Inositol <=> ADP + 1D-myo-Inositol 3-phosphate (R07279, EC 2.7.1.64). Catalysed by 1D-myo-inositol 3-kinase: A176_006235.
  Starch <=> D-Glucose 1-phosphate. Starch + Orthophosphate <=> Amylose + D-Glucose 1-phosphate (R02111, EC 2.4.1.1). Catalysed by glycogen phosphorylase: A176_001079; 4-alpha-glucanotransferase: A176_000426, A176_006498.
  Starch <=> Maltose + Dextrin. Starch <=> Dextrin + Maltose (R02112, EC 3.2.1.1). Catalysed by maltose alpha-D-glucosyltransferase / alpha-amylase: A176_003255.
  Maltodextrin <=> Maltose. Maltodextrin + H2O <=> Maltose (R11262, EC 3.2.1.1). Catalysed by maltose alpha-D-glucosyltransferase / alpha-amylase: A176_003255.
  3,4-Dihydroanhydrorhodovibrin <=> 3',4'-Dihydrorhodovibrin. 3,4-Dihydroanhydrorhodovibrin + H2O <=> 3',4'-Dihydrorhodovibrin (R07528, EC 4.2.1.131). Catalysed by carotenoid 1,2-hydratase: A176_006083.
  L-Homoserine <=> O-Succinyl-L-homoserine. Succinyl-CoA + L-Homoserine <=> CoA + O-Succinyl-L-homoserine (R01777, EC 2.3.1.46). Catalysed by homoserine O-acetyltransferase/O-succinyltransferase: A176_000994.
  O-Succinyl-L-homoserine <=> Succinate + L-Cystathionine. O-Succinyl-L-homoserine + L-Cysteine <=> L-Cystathionine + Succinate (R03260, EC 2.5.1.48). Catalysed by cystathionine gamma-synthase: A176_005034, A176_006007.
  Succinate <=> Succinyl-CoA. ATP + Succinate + CoA <=> ADP + Orthophosphate + Succinyl-CoA (R00405, EC 6.2.1.5). Catalysed by succinyl-CoA synthetase alpha subunit: A176_003368; succinyl-CoA synthetase beta subunit: A176_003369.
  Succinate <=> Fumarate. Quinone + Succinate <=> Hydroquinone + Fumarate (R02164, EC 1.3.5.1). Catalysed by succinate dehydrogenase flavoprotein subunit: A176_003372; succinate dehydrogenase iron-sulfur subunit: A176_003371; succinate dehydrogenase cytochrome b subunit: A176_005896.
  L-Threonine <=> Glycine. L-Threonine <=> Glycine + Acetaldehyde (R00751, EC 4.1.2.48). Catalysed by threonine aldolase: A176_005549.
  L-Threonine <=> 2-Oxobutanoate. L-Threonine <=> 2-Oxobutanoate + Ammonia (R00996, EC 4.3.1.19). Catalysed by threonine dehydratase: A176_001029; L-serine/L-threonine ammonia-lyase: A176_000728.
  Chlorobactene <=> Hydroxychlorobactene. Chlorobactene + H2O <=> Hydroxychlorobactene (R07543, EC 4.2.1.131). Catalysed by carotenoid 1,2-hydratase: A176_006083.
  (3R,2'S)-Myxol 2'-alpha-L-fucoside <=> (3S,2'S)-4-Ketomyxol 2'-alpha-L-fucoside. (3R,2'S)-Myxol 2'-alpha-L-fucoside + 2 Reduced acceptor + 2 Oxygen <=> (3S,2'S)-4-Ketomyxol 2'-alpha-L-fucoside + 2 Acceptor + 3 H2O (R07557, EC 1.14.99.64). Catalysed by beta-carotene/zeaxanthin 4-ketolase: A176_000846.
  Links 3'-Hydroxyechinenone and Phoenicoxanthin. 3'-Hydroxyechinenone + 2 Reduced acceptor + 2 Oxygen <=> Phoenicoxanthin + 2 Acceptor + 3 H2O (R07566, EC 1.14.99.64). Catalysed by beta-carotene/zeaxanthin 4-ketolase: A176_000846.
  Adonixanthin <=> Astaxanthin. Adonixanthin + 2 Reduced acceptor + 2 Oxygen <=> Astaxanthin + 2 Acceptor + 3 H2O (R07573, EC 1.14.99.64). Catalysed by beta-carotene/zeaxanthin 4-ketolase: A176_000846.
  3-Hydroxyechinenone <=> Phoenicoxanthin. 3-Hydroxyechinenone + 2 Reduced acceptor + 2 Oxygen <=> Phoenicoxanthin + 2 Acceptor + 3 H2O (R07567, EC 1.14.99.63). Catalysed by beta-carotene/zeaxanthin 4-ketolase: A176_000846.
  Zeaxanthin <=> Adonixanthin. Zeaxanthin + 2 Reduced acceptor + 2 Oxygen <=> Adonixanthin + 2 Acceptor + 3 H2O (R07571, EC 1.14.99.64). Catalysed by beta-carotene/zeaxanthin 4-ketolase: A176_000846.
  Zeaxanthin <=> Zeaxanthin diglucoside. Zeaxanthin + 2 UDP-glucose <=> Zeaxanthin diglucoside + 2 UDP (R07574, EC 2.4.1.276). Catalysed by zeaxanthin glucosyltransferase: A176_002466.
  Links beta-Cryptoxanthin and 3'-Hydroxyechinenone. beta-Cryptoxanthin + 2 Reduced acceptor + 2 Oxygen <=> 3'-Hydroxyechinenone + 2 Acceptor + 3 H2O (R07564, EC 1.14.99.63). Catalysed by beta-carotene/zeaxanthin 4-ketolase: A176_000846.
  beta-Cryptoxanthin <=> 3-Hydroxyechinenone. beta-Cryptoxanthin + 2 Reduced acceptor + 2 Oxygen <=> 3-Hydroxyechinenone + 2 Acceptor + 3 H2O (R07565, EC 1.14.99.64). Catalysed by beta-carotene/zeaxanthin 4-ketolase: A176_000846.
  Fe-coproporphyrin III <=> Coproporphyrin III. Fe-coproporphyrin III + 2 H+ <=> Coproporphyrin III + Fe2+ (R11329, EC 4.99.1.9). Catalysed by protoporphyrin/coproporphyrin ferrochelatase: A176_005445.
  Aminofructose 6-phosphate <=> Iminoerythrose 4-phosphate. Aminofructose 6-phosphate + D-Ribose 5-phosphate <=> Iminoerythrose 4-phosphate + Sedoheptulose 7-phosphate (R06590, EC 2.2.1.1). Catalysed by transketolase: A176_003863, A176_007168.
  AMP <=> ADP. ATP + AMP <=> 2 ADP (R00127, EC 2.7.4.3). Catalysed by adenylate kinase: A176_003627.
  IMP <=> 1-(5'-Phosphoribosyl)-5-formamido-4-imidazolecarboxamide. IMP + H2O <=> 1-(5'-Phosphoribosyl)-5-formamido-4-imidazolecarboxamide (R01127, EC 3.5.4.10). Catalysed by phosphoribosylaminoimidazolecarboxamide formyltransferase / IMP cyclohydrolase: A176_004096.
  IMP <=> Xanthosine 5'-phosphate. IMP + NAD+ + H2O <=> Xanthosine 5'-phosphate + NADH + H+ (R01130, EC 1.1.1.205). Catalysed by IMP dehydrogenase: A176_003157.
  Xanthosine 5'-phosphate <=> Xanthine. Xanthosine 5'-phosphate + Diphosphate <=> Xanthine + 5-Phospho-alpha-D-ribose 1-diphosphate (R02142, EC 2.4.2.8). Catalysed by hypoxanthine phosphoribosyltransferase: A176_001816.
  Xanthosine 5'-phosphate <=> Xanthosine. Xanthosine 5'-phosphate + H2O <=> Xanthosine + Orthophosphate (R02719, EC 3.1.3.5). Catalysed by 5'-nucleotidase: A176_001550, A176_001586, A176_005151; 5'/3'-nucleotidase: A176_002446; 5'-nucleotidase / UDP-sugar diphosphatase: A176_001587, A176_002538, A176_004373, A176_004571, A176_004820.
  Xanthosine <=> Xanthine. Xanthosine + Orthophosphate <=> Xanthine + alpha-D-Ribose 1-phosphate (R02297, EC 2.4.2.1). Catalysed by purine-nucleoside phosphorylase: A176_004744.
  L-Asparagine <=> L-Aspartate. L-Asparagine + H2O <=> L-Aspartate + Ammonia (R00485, EC 3.5.1.1). Catalysed by L-asparaginase: A176_001677; L-asparaginase / beta-aspartyl-peptidase: A176_005802.
  Sulfate <=> Adenylyl sulfate. ATP + Sulfate <=> Diphosphate + Adenylyl sulfate (R00529, EC 2.7.7.4). Catalysed by sulfate adenylyltransferase subunit 1: A176_004709; sulfate adenylyltransferase subunit 2: A176_004708.
  L-Asparagine <=> L-Aspartate. ATP + L-Aspartate + L-Glutamine + H2O <=> AMP + Diphosphate + L-Asparagine + L-Glutamate (R00578, EC 6.3.5.4). Catalysed by asparagine synthase (glutamine-hydrolysing): A176_006694.
  N-Acetylornithine <=> L-Ornithine. N-Acetylornithine + H2O <=> Acetate + L-Ornithine (R00669, EC 3.5.1.16). Catalysed by acetylornithine deacetylase: A176_001779, A176_005957.
  Ethanol <=> Acetaldehyde. Ethanol + NADP+ <=> Acetaldehyde + NADPH + H+ (R00746, EC 1.1.1.2). Catalysed by alcohol dehydrogenase (NADP+): A176_007203.
  Ethanol <=> Acetaldehyde. Ethanol + NAD+ <=> Acetaldehyde + NADH + H+ (R00754, EC 1.1.1.1). Catalysed by S-(hydroxymethyl)glutathione dehydrogenase / alcohol dehydrogenase: A176_004896; alcohol dehydrogenase, propanol-preferring: A176_006538; alcohol / (R,R)-butanediol / aldehyde dehydrogenase: A176_000032.
  5-Phosphoribosylamine <=> 5-Phospho-alpha-D-ribose 1-diphosphate. 5-Phosphoribosylamine + Diphosphate + L-Glutamate <=> L-Glutamine + 5-Phospho-alpha-D-ribose 1-diphosphate + H2O (R01072, EC 2.4.2.14). Catalysed by amidophosphoribosyltransferase: A176_005864.
  L-Leucine <=> 4-Methyl-2-oxopentanoate. L-Leucine + H2O + NAD+ <=> 4-Methyl-2-oxopentanoate + Ammonia + NADH + H+ (R01088, EC 1.4.1.9). Catalysed by leucine dehydrogenase: A176_005894.
  L-Leucine <=> 4-Methyl-2-oxopentanoate. L-Leucine + 2-Oxoglutarate <=> 4-Methyl-2-oxopentanoate + L-Glutamate (R01090, EC 2.6.1.42). Catalysed by branched-chain amino acid aminotransferase: A176_004023.
  Butanoyl-CoA <=> Crotonoyl-CoA. Butanoyl-CoA + FAD <=> FADH2 + Crotonoyl-CoA (R01175, EC 1.3.3.6, 1.3.8.1, 1.3.8.7). Catalysed by acyl-CoA oxidase: A176_000458; butyryl-CoA dehydrogenase: A176_003133; acyl-CoA dehydrogenase: A176_000975, A176_001001, A176_003958, A176_004664, A176_006932.
  beta-D-Glucose <=> beta-D-Glucose 6-phosphate. ATP + beta-D-Glucose <=> ADP + beta-D-Glucose 6-phosphate (R01600, EC 2.7.1.2). Catalysed by glucokinase: A176_000388, A176_005929.
  Apo-[acyl-carrier protein] <=> Acyl-carrier protein. CoA + Apo-[acyl-carrier protein] <=> Adenosine 3',5'-bisphosphate + Acyl-carrier protein (R01625, EC 2.7.8.7). Catalysed by holo-[acyl-carrier protein] synthase: A176_002553.
  alpha-D-Glucose <=> alpha-D-Glucose 6-phosphate. ATP + alpha-D-Glucose <=> ADP + alpha-D-Glucose 6-phosphate (R01786, EC 2.7.1.2). Catalysed by glucokinase: A176_000388, A176_005929.
  (S)-3-Hydroxybutanoyl-CoA <=> Acetoacetyl-CoA. (S)-3-Hydroxybutanoyl-CoA + NAD+ <=> Acetoacetyl-CoA + NADH + H+ (R01975, EC 1.1.1.35). Catalysed by 3-hydroxyacyl-CoA dehydrogenase / enoyl-CoA hydratase / 3-hydroxybutyryl-CoA epimerase: A176_001538, A176_007568.
  N-Acetylornithine <=> N-Acetyl-L-glutamate 5-semialdehyde. N-Acetylornithine + 2-Oxoglutarate <=> N-Acetyl-L-glutamate 5-semialdehyde + L-Glutamate (R02283, EC 2.6.1.11). Catalysed by acetylornithine/N-succinyldiaminopimelate aminotransferase: A176_003995, A176_004233.
  Prunasin <=> Mandelonitrile. Prunasin + H2O <=> Mandelonitrile + D-Glucose (R02558, EC 3.2.1.21). Catalysed by beta-glucosidase: A176_007476; beta-glucosidase: A176_000330, A176_000596.
  Long-chain acyl-CoA <=> Long-chain alcohol. Long-chain acyl-CoA + 2 NADPH + 2 H+ <=> Long-chain alcohol + 2 NADP+ + CoA (R10104, EC 1.2.1.84). Catalysed by alcohol-forming fatty acyl-CoA reductase: A176_005281, A176_006839.
  Long-chain alcohol <=> Wax ester. Long-chain acyl-CoA + Long-chain alcohol <=> CoA + Wax ester (R13459, EC 2.3.1.75). Catalysed by wax synthase / diacylglycerol O-acyltransferase: A176_005841.
  (R,R)-Butane-2,3-diol <=> (R)-Acetoin. (R,R)-Butane-2,3-diol + NAD+ <=> (R)-Acetoin + NADH + H+ (R02946, EC 1.1.1.4). Catalysed by alcohol / (R,R)-butanediol / aldehyde dehydrogenase: A176_000032.
  Prunasin <=> Amygdalin. Prunasin + D-Glucose <=> Amygdalin + H2O (R02985, EC 3.2.1.21). Catalysed by beta-glucosidase: A176_007476; beta-glucosidase: A176_000330, A176_000596.
  (S)-3-Hydroxybutanoyl-CoA <=> Crotonoyl-CoA. (S)-3-Hydroxybutanoyl-CoA <=> Crotonoyl-CoA + H2O (R03026, EC 4.2.1.150, 4.2.1.17). Catalysed by short-chain-enoyl-CoA hydratase: A176_003131, A176_004316; 3-hydroxyacyl-CoA dehydrogenase / enoyl-CoA hydratase / 3-hydroxybutyryl-CoA epimerase: A176_001538, A176_007568.
  (S)-2-Methylbutanoyl-CoA <=> 2-Methylbut-2-enoyl-CoA. (S)-2-Methylbutanoyl-CoA + Acceptor <=> 2-Methylbut-2-enoyl-CoA + Reduced acceptor (R03172, EC 1.3.8.1, 1.3.8.7). Catalysed by butyryl-CoA dehydrogenase: A176_003133; acyl-CoA dehydrogenase: A176_000975, A176_001001, A176_003958, A176_004664, A176_006932.
  5-Phosphoribosylamine <=> 5'-Phosphoribosylglycinamide. ATP + 5-Phosphoribosylamine + Glycine <=> ADP + Orthophosphate + 5'-Phosphoribosylglycinamide (R04144, EC 6.3.4.13). Catalysed by phosphoribosylamine---glycine ligase: A176_004094.
  5'-Phosphoribosylglycinamide <=> 5'-Phosphoribosyl-N-formylglycinamide. 10-Formyltetrahydrofolate + 5'-Phosphoribosylglycinamide <=> Tetrahydrofolate + 5'-Phosphoribosyl-N-formylglycinamide (R04325, EC 2.1.2.2). Catalysed by phosphoribosylglycinamide formyltransferase 1: A176_004328.
  5'-Phosphoribosyl-N-formylglycinamide <=> 2-(Formamido)-N1-(5'-phosphoribosyl)acetamidine. ATP + 5'-Phosphoribosyl-N-formylglycinamide + L-Glutamine + H2O <=> ADP + Orthophosphate + 2-(Formamido)-N1-(5'-phosphoribosyl)acetamidine + L-Glutamate (R04463, EC 6.3.5.3). Catalysed by phosphoribosylformylglycinamidine synthase: A176_004696.
  2-(Formamido)-N1-(5'-phosphoribosyl)acetamidine <=> Aminoimidazole ribotide. ATP + 2-(Formamido)-N1-(5'-phosphoribosyl)acetamidine <=> ADP + Orthophosphate + Aminoimidazole ribotide (R04208, EC 6.3.3.1). Catalysed by phosphoribosylformylglycinamidine cyclo-ligase: A176_004327.
  Aminoimidazole ribotide <=> 5-Carboxyamino-1-(5-phospho-D-ribosyl)imidazole. ATP + Aminoimidazole ribotide + HCO3- <=> ADP + Orthophosphate + 5-Carboxyamino-1-(5-phospho-D-ribosyl)imidazole (R07404, EC 6.3.4.18). Catalysed by 5-(carboxyamino)imidazole ribonucleotide synthase: A176_004507.
  5-Carboxyamino-1-(5-phospho-D-ribosyl)imidazole <=> 1-(5-Phospho-D-ribosyl)-5-amino-4-imidazolecarboxylate (R07405, EC 5.4.99.18). Catalysed by 5-(carboxyamino)imidazole ribonucleotide mutase: A176_004506.
  1-(5-Phospho-D-ribosyl)-5-amino-4-imidazolecarboxylate <=> 1-(5'-Phosphoribosyl)-5-amino-4-(N-succinocarboxamide)-imidazole. ATP + 1-(5-Phospho-D-ribosyl)-5-amino-4-imidazolecarboxylate + L-Aspartate <=> ADP + Orthophosphate + 1-(5'-Phosphoribosyl)-5-amino-4-(N-succinocarboxamide)-imidazole (R04591, EC 6.3.2.6). Catalysed by phosphoribosylaminoimidazole-succinocarboxamide synthase: A176_004918.
  1-(5'-Phosphoribosyl)-5-amino-4-(N-succinocarboxamide)-imidazole <=> 1-(5'-Phosphoribosyl)-5-amino-4-imidazolecarboxamide. 1-(5'-Phosphoribosyl)-5-amino-4-(N-succinocarboxamide)-imidazole <=> Fumarate + 1-(5'-Phosphoribosyl)-5-amino-4-imidazolecarboxamide (R04559, EC 4.3.2.2). Catalysed by adenylosuccinate lyase: A176_004919.
  1-(5'-Phosphoribosyl)-5-amino-4-imidazolecarboxamide <=> 1-(5'-Phosphoribosyl)-5-formamido-4-imidazolecarboxamide. 10-Formyltetrahydrofolate + 1-(5'-Phosphoribosyl)-5-amino-4-imidazolecarboxamide <=> Tetrahydrofolate + 1-(5'-Phosphoribosyl)-5-formamido-4-imidazolecarboxamide (R04560, EC 2.1.2.3). Catalysed by phosphoribosylaminoimidazolecarboxamide formyltransferase / IMP cyclohydrolase: A176_004096.
  (2S,3S)-3-Hydroxy-2-methylbutanoyl-CoA <=> 2-Methylacetoacetyl-CoA. (2S,3S)-3-Hydroxy-2-methylbutanoyl-CoA + NAD+ <=> 2-Methylacetoacetyl-CoA + NADH + H+ (R04203, EC 1.1.1.35). Catalysed by 3-hydroxyacyl-CoA dehydrogenase / enoyl-CoA hydratase / 3-hydroxybutyryl-CoA epimerase: A176_001538, A176_007568.
  (2S,3S)-3-Hydroxy-2-methylbutanoyl-CoA <=> 2-Methylbut-2-enoyl-CoA. (2S,3S)-3-Hydroxy-2-methylbutanoyl-CoA <=> 2-Methylbut-2-enoyl-CoA + H2O (R04204, EC 4.2.1.17). Catalysed by 3-hydroxyacyl-CoA dehydrogenase / enoyl-CoA hydratase / 3-hydroxybutyryl-CoA epimerase: A176_001538, A176_007568.
  2-Octaprenyl-6-methoxy-1,4-benzoquinone <=> 2-Octaprenyl-3-methyl-6-methoxy-1,4-benzoquinone. 2-Octaprenyl-6-methoxy-1,4-benzoquinone + S-Adenosyl-L-methionine <=> 2-Octaprenyl-3-methyl-6-methoxy-1,4-benzoquinone + S-Adenosyl-L-homocysteine (R04990). Catalysed by demethylmenaquinone methyltransferase / 2-methoxy-6-polyprenyl-1,4-benzoquinol methylase: A176_003386.
  Links Very-long-chain acyl-[acyl-carrier protein] and Very-long-chain trans-2-enoyl-[acyl-carrier protein]. Very-long-chain acyl-[acyl-carrier protein] + NAD+ <=> Very-long-chain trans-2-enoyl-[acyl-carrier protein] + NADH + H+ (R13265, EC 1.3.1.118). Catalysed by meromycolic acid enoyl-[acyl-carrier protein] reductase: A176_000862.
  UDP-glucose <=> D-Glucose 1-phosphate. UTP + D-Glucose 1-phosphate <=> Diphosphate + UDP-glucose (R00289, EC 2.7.7.9). Catalysed by UTP--glucose-1-phosphate uridylyltransferase: A176_005558.
  D-Fructose <=> D-Fructose 6-phosphate. ATP + D-Fructose <=> ADP + D-Fructose 6-phosphate (R00760, EC 2.7.1.4). Catalysed by fructokinase: A176_003924.
  UDP-glucose <=> alpha,alpha'-Trehalose 6-phosphate. UDP-glucose + alpha-D-Glucose 6-phosphate <=> UDP + alpha,alpha'-Trehalose 6-phosphate (R02737, EC 2.4.1.15). Catalysed by trehalose 6-phosphate synthase/phosphatase: A176_005762.
  alpha,alpha'-Trehalose 6-phosphate <=> alpha,alpha-Trehalose. alpha,alpha'-Trehalose 6-phosphate + H2O <=> alpha,alpha-Trehalose + Orthophosphate (R02778, EC 3.1.3.12). Catalysed by trehalose 6-phosphate synthase/phosphatase: A176_005762.
  (S)-3-Methyl-2-oxopentanoic acid + Enzyme N6-(lipoyl)lysine <=> [Dihydrolipoyllysine-residue (2-methylpropanoyl)transferase] S-(2-methylbutanoyl)dihydrolipoyllysine + CO2 (R04225, EC 1.2.4.4). Catalysed by 2-oxoisovalerate dehydrogenase E1 component subunit alpha: A176_002333; 2-oxoisovalerate dehydrogenase E1 component subunit beta: A176_002332.
  Prephytoene diphosphate <=> all-trans-Phytoene + Diphosphate (R07270, EC 2.5.1.32). Catalysed by 15-cis-phytoene synthase: A176_006085.
  Enzyme N6-(dihydrolipoyl)lysine + NAD+ <=> Enzyme N6-(lipoyl)lysine + NADH + H+ (R07618, EC 1.8.1.4). Catalysed by dihydrolipoyl dehydrogenase: A176_002681.
  Long-chain acyl-[acyl-carrier protein] + NAD+ <=> Long-chain trans-2-enoyl-[acyl-carrier protein] + NADH + H+ (R13261, EC 1.3.1.118). Catalysed by meromycolic acid enoyl-[acyl-carrier protein] reductase: A176_000862.

Other genes on the map:
  A176_002120: Phosphate:acyl-ACP acyltransferase PlsX [K03621; EC 2.3.1.274]
  A176_004497: Phosphate:acyl-ACP acyltransferase PlsX [K03621; EC 2.3.1.274]
  A176_001775: N-acetyl-gamma-glutamyl-phosphate reductase [K05829; EC 1.2.1.103, 1.2.1.106]
  A176_006569: LOR/SDH bifunctional enzyme protein [K28013; EC 4.3.1.12]

Modules complete in this genome:
  Cysteine biosynthesis, serine => cysteine (M00021)
  Tryptophan biosynthesis, chorismate => tryptophan (M00023)
  C10-C20 isoprenoid biosynthesis, bacteria (M00364)
  C10-C20 isoprenoid biosynthesis, archaea (M00365)
  Histidine biosynthesis, PRPP => histidine (M00026)
  Glyoxylate cycle (M00012)
  Pantothenate biosynthesis, valine/L-aspartate => pantothenate (M00119)
  Threonine biosynthesis, aspartate => homoserine => threonine (M00018)
  Heme biosynthesis, plants and bacteria, glutamate => heme (M00121)
  Lycopene biosynthesis, geranylgeranyl-PP => lycopene (M00097)
  Trehalose biosynthesis, D-glucose-1P => trehalose (M00565)
  dTDP-L-Rha biosynthesis, Glc-1P => dTDP-L-Rha (M00793)

Related pathways:
  Glycolysis / Gluconeogenesis; Citrate cycle (TCA cycle); Pentose phosphate pathway; Ascorbate and aldarate metabolism; Ubiquinone and other terpenoid-quinone biosynthesis; Arginine biosynthesis; Purine metabolism; Alanine, aspartate and glutamate metabolism; Glycine, serine and threonine metabolism; Monobactam biosynthesis; Cysteine and methionine metabolism; Valine, leucine and isoleucine degradation; Valine, leucine and isoleucine biosynthesis; Lysine biosynthesis; Histidine metabolism; Tryptophan metabolism; Phenylalanine, tyrosine and tryptophan biosynthesis; Novobiocin biosynthesis; Cyanoamino acid metabolism; Starch and sucrose metabolism; Streptomycin biosynthesis; Polyketide sugar unit biosynthesis; Acarbose and validamycin biosynthesis; Glycerophospholipid metabolism; alpha-Linolenic acid metabolism; Glyoxylate and dicarboxylate metabolism; Butanoate metabolism; Riboflavin metabolism; Pantothenate and CoA biosynthesis; Porphyrin metabolism; Terpenoid backbone biosynthesis; Carotenoid biosynthesis; Sesquiterpenoid and triterpenoid biosynthesis; Biosynthesis of various plant secondary metabolites; Type I polyketide structures
